One subsystem of Lahtvee2016 - Automatically generated model for S. cerevisiae - osmo400_2 (BioModels MODEL1511100013), a genome-scale metabolic model of Saccharomyces cerevisiae: 9 reactions.

1. ADP-sulfurylase, EC 2.7.7.5
   ADP + sulfate → 5'-adenylyl sulfate + phosphate  (cytosol)

2. Adenylyl-sulfate kinase, EC 2.7.1.25
   5'-adenylyl sulfate + ATP → ADP + 3'-phospho-5'-adenylyl sulfate  (cytosol)

3. Phosphoadenosine phosphosulfate reductase, EC 1.8.4.8
   3'-phospho-5'-adenylyl sulfate + reduced thioredoxin → adenosine 3',5'-bisphosphate + sulfite + oxidized thioredoxin  (cytosol)

4. 3'(2'),5'-bisphosphate nucleotidase, EC 3.1.3.7
   adenosine 3',5'-bisphosphate + H2O → AMP + phosphate  (cytosol)

5. Sulfite reductase [NADPH] subunit beta, EC 1.8.1.2
   3 NADPH + sulfite ⇌ 3 NADP(+) + H2S + 3 H2O  (cytosol)

6. Putative cysteine synthase, EC 2.5.1.47
   O-acetyl-L-serine + H2S → acetate + L-cysteine  (cytosol)

7. Homoserine O-acetyltransferase, EC 2.3.1.31
   acetyl-CoA + L-homoserine ⇌ CoA + O-acetyl-L-homoserine  (cytosol)

8. Sulfate adenylyltransferase, EC 2.7.7.4
   ATP + sulfate → 5'-adenylyl sulfate + diphosphate  (cytosol)

9. Serine transacetylase, EC 2.3.1.30
   acetyl-CoA + L-serine → CoA + O-acetyl-L-serine  (cytosol)

Subsystem: Cysteine metabolism